One subsystem of Latilactobacillus_sakei_ELA214065_testmultiplegenomes (TheMEMOLab/SalmonMicrobialGenomeAtlas_SMGA), a genome-scale metabolic model of Latilactobacillus sakei: 15 reactions and 26 genes.
The model file names no subsystems; reactions are grouped by the subsystem or pathway that their identifiers have in BiGG, VMH, KEGG or MetaCyc, so a group may be only a fragment of its pathway.

- D-Glycerate 2-phosphate <=> H2O + Phosphoenolpyruvate in the cytosol. 2 phospho D glycerate hydro lyase phosphoenolpyruvate forming (EC 4.2.1.11), encoded by Latilactobacillus_sakei_ELA214065__testmultiplegenomes.RAST.CDS.993.
- H+ + ADP + Phosphoenolpyruvate => ATP + Pyruvate in the cytosol. ATP pyruvate 2 O phosphotransferase (EC 2.7.1.40), encoded by Latilactobacillus_sakei_ELA214065__testmultiplegenomes.RAST.CDS.126.
- H+ + Pyruvate + Thiamine diphosphate => Hydroxy ethyl Thiamin diphosphate + CO2 in the cytosol. pyruvate thiamin diphosphate acetaldehydetransferase decarboxylating (EC 1.2.4.1, 2.2.1.6, 4.1.1.1), encoded by Latilactobacillus_sakei_ELA214065__testmultiplegenomes.RAST.CDS.80 or (Latilactobacillus_sakei_ELA214065__testmultiplegenomes.RAST.CDS.177 and Latilactobacillus_sakei_ELA214065__testmultiplegenomes.RAST.CDS.178).
- Hydroxy ethyl Thiamin diphosphate + Lipoamide => Thiamine diphosphate + S-Acetyldihydrolipoamide in the cytosol. R03270 (EC 1.2.4.1), encoded by Latilactobacillus_sakei_ELA214065__testmultiplegenomes.RAST.CDS.178 and Latilactobacillus_sakei_ELA214065__testmultiplegenomes.RAST.CDS.177.
- Coenzyme A + S-Acetyldihydrolipoamide => Acetyl-CoA + Dihydrolipoamide in the cytosol. acetyl CoA enzyme N6 dihydrolipoyllysine S acetyltransferase (EC 2.3.1.12), encoded by Latilactobacillus_sakei_ELA214065__testmultiplegenomes.RAST.CDS.176.
- Nicotinamide adenine dinucleotide + L-Lactate <=> H+ + Pyruvate + Nicotinamide adenine dinucleotide - reduced in the cytosol. S Lactate NAD plus oxidoreductase (EC 1.1.1.27), encoded by Latilactobacillus_sakei_ELA214065__testmultiplegenomes.RAST.CDS.937 or Latilactobacillus_sakei_ELA214065__testmultiplegenomes.RAST.CDS.918.
- Nicotinamide adenine dinucleotide + Ethanol <=> H+ + Nicotinamide adenine dinucleotide - reduced + Acetaldehyde in the cytosol. ethanol NAD plus oxidoreductase (EC 1.1.1.1, 1.1.1.71), encoded by Latilactobacillus_sakei_ELA214065__testmultiplegenomes.RAST.CDS.618 or Latilactobacillus_sakei_ELA214065__testmultiplegenomes.RAST.CDS.776 or Latilactobacillus_sakei_ELA214065__testmultiplegenomes.RAST.CDS.1890 or Latilactobacillus_sakei_ELA214065__testmultiplegenomes.RAST.CDS.235 or Latilactobacillus_sakei_ELA214065__testmultiplegenomes.RAST.CDS.1100.
- Glyceraldehyde 3-phosphate <=> Dihydroxyacetone phosphate in the cytosol. D glyceraldehyde 3 phosphate aldose ketose isomerase (EC 5.3.1.1), encoded by Latilactobacillus_sakei_ELA214065__testmultiplegenomes.RAST.CDS.992.
- Phosphate + Nicotinamide adenine dinucleotide + Glyceraldehyde 3-phosphate <=> H+ + Nicotinamide adenine dinucleotide - reduced + 3-Phospho-D-glyceroyl phosphate in the cytosol. D glyceraldehyde 3 phosphate NAD plus oxidoreductase phosphorylating (EC 1.2.1.12, 1.2.1.59), encoded by Latilactobacillus_sakei_ELA214065__testmultiplegenomes.RAST.CDS.990.
- ATP + 3-Phospho-D-glycerate <=> ADP + 3-Phospho-D-glyceroyl phosphate in the cytosol. ATP 3 phospho D glycerate 1 phosphotransferase (EC 2.7.2.3), encoded by Latilactobacillus_sakei_ELA214065__testmultiplegenomes.RAST.CDS.991.
- D-Glycerate 2-phosphate <=> 3-Phospho-D-glycerate in the cytosol. 2 Phospho D glycerate 2 3 phosphomutase (EC 5.4.2.1, 5.4.2.11, 5.4.2.12), encoded by Latilactobacillus_sakei_ELA214065__testmultiplegenomes.RAST.CDS.1726 or Latilactobacillus_sakei_ELA214065__testmultiplegenomes.RAST.CDS.1629.
- D-Glucose <=> glc_bD in the cytosol. D glucose 1 epimerase (EC 5.1.3.3), encoded by Latilactobacillus_sakei_ELA214065__testmultiplegenomes.RAST.CDS.391 or Latilactobacillus_sakei_ELA214065__testmultiplegenomes.RAST.CDS.1841.
- H2O + Arbutin 6-phosphate => Beta D glucose 6 phosphate + Hydroquinone in the cytosol. Arbutin 6 phosphate glucohydrolase (EC 3.2.1.86), encoded by Latilactobacillus_sakei_ELA214065__testmultiplegenomes.RAST.CDS.1543 or Latilactobacillus_sakei_ELA214065__testmultiplegenomes.RAST.CDS.1856 or Latilactobacillus_sakei_ELA214065__testmultiplegenomes.RAST.CDS.1857.
- Beta D glucose 6 phosphate <=> D-Fructose 6-phosphate in the cytosol. beta D Glucose 6 phosphate ketol isomerase (EC 5.3.1.9), encoded by Latilactobacillus_sakei_ELA214065__testmultiplegenomes.RAST.CDS.1194 or Latilactobacillus_sakei_ELA214065__testmultiplegenomes.RAST.CDS.982 or Latilactobacillus_sakei_ELA214065__testmultiplegenomes.RAST.CDS.981.
- H2O + salc6p => Beta D glucose 6 phosphate + 2 Hydroxymethyl phenol in the cytosol. Salicin 6 phosphate glucohydrolase (EC 3.2.1.86), encoded by Latilactobacillus_sakei_ELA214065__testmultiplegenomes.RAST.CDS.1856 or Latilactobacillus_sakei_ELA214065__testmultiplegenomes.RAST.CDS.1857 or Latilactobacillus_sakei_ELA214065__testmultiplegenomes.RAST.CDS.1543.

Genes: Latilactobacillus_sakei_ELA214065__testmultiplegenomes.RAST.CDS.80, Latilactobacillus_sakei_ELA214065__testmultiplegenomes.RAST.CDS.177, Latilactobacillus_sakei_ELA214065__testmultiplegenomes.RAST.CDS.178, Latilactobacillus_sakei_ELA214065__testmultiplegenomes.RAST.CDS.126, Latilactobacillus_sakei_ELA214065__testmultiplegenomes.RAST.CDS.993, Latilactobacillus_sakei_ELA214065__testmultiplegenomes.RAST.CDS.937, Latilactobacillus_sakei_ELA214065__testmultiplegenomes.RAST.CDS.918, Latilactobacillus_sakei_ELA214065__testmultiplegenomes.RAST.CDS.618, Latilactobacillus_sakei_ELA214065__testmultiplegenomes.RAST.CDS.776, Latilactobacillus_sakei_ELA214065__testmultiplegenomes.RAST.CDS.1890, Latilactobacillus_sakei_ELA214065__testmultiplegenomes.RAST.CDS.235, Latilactobacillus_sakei_ELA214065__testmultiplegenomes.RAST.CDS.1100, Latilactobacillus_sakei_ELA214065__testmultiplegenomes.RAST.CDS.992, Latilactobacillus_sakei_ELA214065__testmultiplegenomes.RAST.CDS.990, Latilactobacillus_sakei_ELA214065__testmultiplegenomes.RAST.CDS.991, Latilactobacillus_sakei_ELA214065__testmultiplegenomes.RAST.CDS.1726, Latilactobacillus_sakei_ELA214065__testmultiplegenomes.RAST.CDS.1629, Latilactobacillus_sakei_ELA214065__testmultiplegenomes.RAST.CDS.391, Latilactobacillus_sakei_ELA214065__testmultiplegenomes.RAST.CDS.1841, Latilactobacillus_sakei_ELA214065__testmultiplegenomes.RAST.CDS.176, Latilactobacillus_sakei_ELA214065__testmultiplegenomes.RAST.CDS.1194, Latilactobacillus_sakei_ELA214065__testmultiplegenomes.RAST.CDS.982, Latilactobacillus_sakei_ELA214065__testmultiplegenomes.RAST.CDS.981, Latilactobacillus_sakei_ELA214065__testmultiplegenomes.RAST.CDS.1543, Latilactobacillus_sakei_ELA214065__testmultiplegenomes.RAST.CDS.1856, Latilactobacillus_sakei_ELA214065__testmultiplegenomes.RAST.CDS.1857

Subsystem: Glycolysis / Gluconeogenesis